Pathway: Ribosome - Halobacterium sp. NMX12-1
KEGG pathway hanx03010
Organism: Halobacterium sp. NMX12-1 (Prokaryotes > Archaea > Methanobacteriota > Halobacterium)
Projected from a reference pathway through KEGG orthologs, so not all of it need apply to this organism.
Only part of this genome's gene assignments is listed here.
Class: Genetic Information Processing > Translation

Genes:
  ABSL23_11405: 50S ribosomal protein L1 [K02863]
  ABSL23_11400: 50S ribosomal protein L10 [K02864]
  ABSL23_06410: 50S ribosomal protein L16 [K02866]
  rpl12p (ABSL23_11395): large subunit ribosomal protein L12 [K02869]
  ABSL23_01525: uL15m family ribosomal protein [K02876]
  ABSL23_13675: 50S ribosomal protein L18e [K02883]
  ABSL23_01610: 50S ribosomal protein L22 [K02890]
  rplX (ABSL23_01580): large subunit ribosomal protein L24 [K02895]
  rpmC (ABSL23_01600): large subunit ribosomal protein L29 [K02904]
  rpmD (ABSL23_01530): large subunit ribosomal protein L30 [K02907]
  rpl4p (ABSL23_01630): large subunit ribosomal protein L4e [K02930]
  rpl7ae (ABSL23_13760): large subunit ribosomal protein L7Ae [K02936]
  ABSL23_06185: 30S ribosomal protein S12 [K02950]
  ABSL23_13650: 30S ribosomal protein S13 [K02952]
  rpsB (ABSL23_13705): small subunit ribosomal protein S2 [K02967]
  ABSL23_02700: 30S ribosomal protein S24e [K02974]
